ecoli_isobutanol (extrevaro/StrainDesignPipeline): Purine and Pyrimidine Biosynthesis
Organism: an organism or community that the file does not name
29 reactions and 25 genes.
The model file names no subsystems; reactions are grouped by the subsystem or pathway that their identifiers have in BiGG, VMH, KEGG or MetaCyc, so a group may be only a fragment of its pathway.

- 5 amino 1 5 phospho D ribosyl imidazole 4 carboxylate <=> 5 phosphoribosyl 5 carboxyaminoimidazole in the cytosol. phosphoribosylaminoimidazole carboxylase mutase rxn (EC 5.4.99.18), encoded by ECW_m0594.
- Carbamoyl_phosphate + L_Aspartate => Phosphate + H+ + N Carbamoyl L aspartate in the cytosol. aspartate carbamoyltransferase (EC 2.1.3.2), encoded by ECW_m4606 and ECW_m4607.
- S Dihydroorotate + H2O <=> H+ + N Carbamoyl L aspartate in the cytosol. dihydroorotase (EC 3.5.2.3), encoded by ECW_m1169.
- H2O + L_Glutamine + UTP + ATP => ADP + CTP + Phosphate + 2 H+ + L_Glutamate in the cytosol. CTP synthase glutamine (EC 6.3.4.2), encoded by ECW_m2989.
- S Dihydroorotate + Ubiquinone_8 => Ubiquinol_8 + Orotate in the cytosol. dihydoorotic acid dehydrogenase quinone8, encoded by ECW_m1055.
- Orotidine 5' phosphate + Diphosphate <=> Orotate + 5 Phospho alpha D ribose 1 diphosphate in the cytosol. orotate phosphoribosyltransferase (EC 2.4.2.10), encoded by ECW_m3918.
- H2O + L_Glutamine + 5 Phospho alpha D ribose 1 diphosphate => L_Glutamate + 5 Phospho beta D ribosylamine + Diphosphate in the cytosol. glutamine phosphoribosyldiphosphate amidotransferase (EC 2.4.2.14), encoded by ECW_m2501.
- Glycine + 5 Phospho beta D ribosylamine + ATP <=> ADP + Phosphate + H+ + N1 5 Phospho D ribosyl glycinamide in the cytosol. phosphoribosylglycinamide synthase (EC 6.3.4.13), encoded by ECW_m4365.
- N1 5 Phospho D ribosyl glycinamide + 10_Formyltetrahydrofolate <=> H+ + 5 6 7 8 Tetrahydrofolate + N2 Formyl N1 5 phospho D ribosyl glycinamide in the cytosol. phosphoribosylglycinamide formyltransferase (EC 2.1.2.2), encoded by ECW_m2723.
- H2O + N2 Formyl N1 5 phospho D ribosyl glycinamide + L_Glutamine + ATP => ADP + Phosphate + H+ + L_Glutamate + 2 Formamido N1 5 phospho D ribosyl acetamidine in the cytosol. phosphoribosylformylglycinamidine synthase (EC 6.3.5.3), encoded by ECW_m2785.
- 2 Formamido N1 5 phospho D ribosyl acetamidine + ATP => ADP + Phosphate + 2 H+ + 5 amino 1 5 phospho D ribosyl imidazole in the cytosol. phosphoribosylaminoimidazole synthase (EC 6.3.3.1), encoded by ECW_m2722.
- 5 amino 1 5 phospho D ribosyl imidazole + Bicarbonate + ATP => ADP + Phosphate + H+ + 5 phosphoribosyl 5 carboxyaminoimidazole in the cytosol. phosphoribosylaminoimidazole carboxylase (EC 6.3.4.18), encoded by ECW_m0593.
- 10_Formyltetrahydrofolate + 5 Amino 1 5 Phospho D ribosyl imidazole 4 carboxamide <=> 5 6 7 8 Tetrahydrofolate + 5 Formamido 1 5 phospho D ribosyl imidazole 4 carboxamide in the cytosol. phosphoribosylaminoimidazolecarboxamide formyltransferase (EC 2.1.2.3), encoded by ECW_m4366.
- H2O + IMP <=> 5 Formamido 1 5 phospho D ribosyl imidazole 4 carboxamide in the cytosol. IMP cyclohydrolase (EC 2.1.2.3, 3.5.4.10), encoded by ECW_m4366.
- N1 5 Phospho D ribosyl glycinamide + Formate + ATP => ADP + Phosphate + H+ + N2 Formyl N1 5 phospho D ribosyl glycinamide in the cytosol. GAR transformylase T (EC 2.1.2, 2.1.2.-), encoded by ECW_m2023.
- S Dihydroorotate + Menaquinone_8 => Orotate + Menaquinol_8 in the cytosol. dihydroorotic acid menaquinone 8, encoded by ECW_m1055.
- H+ + Orotidine 5' phosphate => UMP + CO2 in the cytosol. orotidine 5 phosphate decarboxylase (EC 4.1.1.23), encoded by ECW_m1375.
- GMP-N-?-(N-?-acetyl lysine methyl ester) 5'-phosphoramidate + H2O => N-?-acetyl lysine methyl ester + GMP in the cytosol. Purine Nucleoside Phorphoramidase, encoded by ECW_m1211.
- 2 H+ + GMP + Nicotinamide adenine dinucleotide phosphate reduced => Ammonium + IMP + NADP+ in the cytosol. GMP reductase (EC 1.7.1.7), encoded by ECW_m0102.
- GTP + IMP + L_Aspartate => Phosphate + 2 H+ + GDP + N6 1 2 Dicarboxyethyl AMP in the cytosol. adenylosuccinate synthase (EC 6.3.4.4), encoded by ECW_m4539.
- N6 1 2 Dicarboxyethyl AMP <=> Fumarate + AMP in the cytosol. adenylsuccinate lyase (EC 4.3.2.2), encoded by ECW_m1239.
- S 2 [5 Amino 1 5 phospho D ribosyl imidazole 4 carboxamido]succinate <=> Fumarate + 5 Amino 1 5 Phospho D ribosyl imidazole 4 carboxamide in the cytosol. adenylosuccinate lyase (EC 4.3.2.2), encoded by ECW_m1239.
- S Dihydroorotate + Fumarate => Orotate + Succinate in the cytosol. Fumarate dependent DHORD (EC 1.3.98.1), no gene assigned.
- H2O + IMP + NAD+ => H+ + Xanthosine 5' phosphate + Nicotinamide adenine dinucleotide reduced in the cytosol. IMP dehydrogenase (EC 1.1.1.205), encoded by ECW_m2732.
- Ammonium + ATP + Xanthosine 5' phosphate => 2 H+ + Diphosphate + GMP + AMP in the cytosol. GMP synthase (EC 6.3.5.2), encoded by ECW_m2731.
- H2O + L_Glutamine + Xanthosine 5' phosphate + ATP => 2 H+ + L_Glutamate + GMP + AMP + Diphosphate in the cytosol. GMP synthase (EC 6.3.5.2), encoded by ECW_m2731.
- 5 amino 1 5 phospho D ribosyl imidazole 4 carboxylate + ATP + L_Aspartate => ADP + Phosphate + H+ + S 2 [5 Amino 1 5 phospho D ribosyl imidazole 4 carboxamido]succinate in the cytosol. phosphoribosylaminoimidazolesuccinocarboxamide synthase (EC 6.3.2.6), encoded by ECW_m2698.
- Pseudouridine + ATP => H+ + ADP + Pseudouridine 5 phosphate in the cytosol. Pseudouridine kinase, encoded by ECW_m2367.
- alpha D Ribose 5 phosphate + Uracil <=> H2O + Pseudouridine 5 phosphate in the cytosol. YUMP synthetase, encoded by ECW_m2366.